AGORA 1.03 Prevotella melaninogenica ATCC 25845: CoA synthesis
Organism: Prevotella melaninogenica ATCC 25845
10 reactions and 10 genes.

- apoprotein + CoA → acyl carrier protein + H+ + adenosine 3,5-bismonophosphate(4-) in the cytosol. acyl-carrier protein synthase (EC 2.7.8.7), encoded by g.2241.peg.1904.
- beta-alanine + ATP + (R)-Pantoate → AMP + H+ + (R)-Pantothenate + Diphosphate in the cytosol. pantothenate synthase (EC 6.3.2.1), encoded by 553174.3.peg.475.
- ATP + (R)-Pantothenate → D-4-Phosphopantothenate + ADP + H+ in the cytosol. Pantothenate Kinase (EC 2.7.1.33), encoded by 553174.3.peg.456.
- D-4-Phosphopantothenate + ATP + L-cysteine → N-((R)-4-Phosphopantothenoyl)-L-cysteine + AMP + H+ + Diphosphate in the cytosol. Phosphopantothenate-Cysteine Ligase (EC 6.3.2, 6.3.2.5), encoded by 553174.3.peg.1804.
- N-((R)-4-Phosphopantothenoyl)-L-cysteine + H+ → CO2 + Pantetheine 4-phosphate in the cytosol. Phosphopantothenoylcysteine Decarboxylase (EC 4.1.1.36), encoded by 553174.3.peg.1804.
- ATP + H+ + Pantetheine 4-phosphate → Dephospho-CoA + Diphosphate in the cytosol. Phosphopantetheine Adenylyltransferase (Ec 2.7.7.3), encoded by 553174.3.peg.121.
- ATP + Dephospho-CoA → ADP + CoA + H+ in the cytosol. Dephospho Coenzyme A Kinase (EC 2.7.1.24), encoded by 553174.3.peg.2069.
- D-4-Phosphopantothenate + CTP + L-cysteine → N-((R)-4-Phosphopantothenoyl)-L-cysteine + CMP + H+ + Diphosphate in the cytosol. (R)-4-Phosphopantothenate:L-Cysteine Ligase Ec:6.3.2.5, encoded by g.2241.peg.2061.
- 2-Dehydropantoate ⇌ 3-methyl-2-oxobutanoate + formaldehyde in the cytosol. 2 dehydropantoate formaldehyde lyase 3 methyl 2 oxobutanoate forming, encoded by g.2241.peg.1039 or g.2241.peg.1193.
- 3-methyl-2-oxobutanoate + H2O + 5,10-Methylenetetrahydrofolate → 2-Dehydropantoate + 5,6,7,8-Tetrahydrofolate in the cytosol. 3-methyl-2-oxobutanoate hydroxymethyltransferase (EC 2.1.2.11), encoded by 553174.3.peg.523.

Genes: g.2241.peg.1039, g.2241.peg.1193, g.2241.peg.1904, 553174.3.peg.2069, 553174.3.peg.523, 553174.3.peg.475, 553174.3.peg.456, 553174.3.peg.1804, 553174.3.peg.121, g.2241.peg.2061